EMBL GEMs Rothia mucilaginosa DY 18: Reactions with no subsystem
Organism: Rothia mucilaginosa DY 18
12 reactions and 5 genes.

1. Carboxylic acid dissociation
   H+ + Bicarbonate ⇌ Carbonic acid  (cytosol)

2. 2-hydroxyhepta-2,4-diene-1,7-dioate isomerase
   2-Hydroxyhepta-2-4-dienedioate ⇌ 2-Oxohept-3-ene-1,7-dioate  (cytosol)

3. Acetohydroxy acid isomeroreductase, EC 1.1.1.86
   (S)-2-Acetolactate + H+ + Nicotinamide adenine dinucleotide phosphate - reduced → (R)-2,3-Dihydroxy-3-methylbutanoate + Nicotinamide adenine dinucleotide phosphate  (cytosol)
   Genes: WP_012903282.1

4. KDOCT, EC 2.7.7.38
   CTP + 3-Deoxy-D-manno-2-octulosonate → CMP-3-deoxy-D-manno-octulosonate + Diphosphate  (cytosol)

5. Nicotinate phosphoribosyltransferase
   Nicotinate D-ribonucleotide + Diphosphate ⇌ H+ + Nicotinate + 5-Phospho-alpha-D-ribose 1-diphosphate  (cytosol)
   Genes: WP_044150560.1

6. Phosphoglycerate kinase
   3-Phospho-D-glyceroyl phosphate + ADP ⇌ 3-Phospho-D-glycerate + ATP  (cytosol)
   Genes: WP_044150479.1

7. PPGKr, EC 3.1.3.9
   D-Glucose 6-phosphate + H2O → D-Glucose + Phosphate  (cytosol)
   Genes: WP_012903794.1

8. SCYSSL
   2 Reduced glutathione + S-Sulfo-L-cysteine ⇌ L-Cysteine + Oxidized glutathione + H+ + Sulfite  (cytosol)

9. Biomass reaction
   0.000215957 10-Formyltetrahydrofolate + 0.497466 L-Alanine + 0.000215957 S-Adenosyl-L-methionine + 0.286451 L-Arginine + 0.233442 L-Asparagine + 0.233442 L-Aspartate + 52.4155 ATP + 0.00504062 Calcium + 0.00504062 Chloride + 0.000557809 Coenzyme A + 9.68419e-05 Co2+ + 0.129292 CTP + 0.000686609 Cu2+ + 0.0886878 L-Cysteine + 0.0253397 DATP + 0.0261638 DCTP + 0.0261638 DGTP + 0.0253397 DTTP + 0.000215957 Flavin adenine dinucleotide oxidized + 0.00650293 Fe2+ + 0.00756142 Fe3+ + 0.254849 L-Glutamine + 0.254849 L-Glutamate + 0.59329 Glycine + 0.208303 GTP + 47.0666 H2O + 0.0917461 L-Histidine + 0.281354 L-Isoleucine + 0.189029 Potassium + 0.436303 L-Leucine + 0.332324 L-Lysine + 0.148832 L-Methionine + 0.00840103 Magnesium + 0.000215957 5,10-Methylenetetrahydrofolate + 0.000669178 Mn2+ + 9.68419e-05 Menaquinol 8 + 0.00177318 Nicotinamide adenine dinucleotide + 0.000432883 Nicotinamide adenine dinucleotide phosphate + 0.179414 L-Phenylalanine + 0.214074 L-Proline + 0.000215957 Pyridoxal 5'-phosphate + 0.000215957 Riboflavin + 0.208977 L-Serine + 0.004201 Sulfate + 0.000215957 5,6,7,8-Tetrahydrofolate + 0.000215957 Thiamine diphosphate + 0.245675 L-Threonine + 0.0550478 L-Tryptophan + 0.133541 L-Tyrosine + 0.0968419 Undecaprenyl-diphospho-N-acetylmuramoyl-(N-acetylglucosamine)-L-ala-D-glu-meso-2,6-diaminopimeloyl-D-ala-D-ala + 0.139553 UTP + 0.409798 L-Valine + 0.000330231 Zinc → 52.2462 ADP + 52.2462 H+ + 52.242 Phosphate + 0.749462 Diphosphate  (cytosol)

10. Cystathionine g lyase
   H2O + L Cystathionine → 2-Oxobutanoate + L-Cysteine + Ammonium  (cytosol)
   Genes: WP_012904272.1

11. Cystathionine b lyase
   H2O + L Cystathionine → L-Homocysteine + Ammonium + Pyruvate  (cytosol)
   Genes: WP_012904272.1

12. Cystathionine b synthase
   L-Homocysteine + L-Serine → H2O + L Cystathionine  (cytosol)

Genes: WP_012904272.1, WP_012903282.1, WP_044150560.1, WP_044150479.1, WP_012903794.1